One subsystem of AGORA2 Paraclostridium bifermentans WYM, a genome-scale metabolic model of Paraclostridium bifermentans WYM, version 2.01: 14 reactions and 16 genes.
Reactions are grouped by the subsystem they have in other AGORA2 strains.

- N,N-diacetylchitobiose + H2O <=> 2 N-acetyl-D-glucosamine in the cytoplasm. Hexosaminidase (EC 3.2.1.52), encoded by Paraclostridium_bifermentans_WYM__.RAST.CDS.1669. MetaNetX MNXR5635.
- N-Acetyl-D-glucosamine 1-phosphate + H+ + UTP => Diphosphate + UDP-N-acetyl-alpha-D-glucosamine(2-) in the cytoplasm. UDP-N-Acetylglucosamine Diphosphorylase (EC 2.7.7.23), encoded by Paraclostridium_bifermentans_WYM__.RAST.CDS.1542 and Paraclostridium_bifermentans_WYM__.RAST.CDS.1542. MetaNetX MNXR105033.
- UDP-N-acetyl-alpha-D-glucosamine(2-) <=> UDP-N-acetyl-D-mannosamine in the cytoplasm. UDP-N-acetylglucosamine 2-epimerase (EC 5.1.3.14), encoded by Paraclostridium_bifermentans_WYM__.RAST.CDS.86 or Paraclostridium_bifermentans_WYM__.RAST.CDS.680. MetaNetX MNXR55976.
- UDP-N-acetyl-D-mannosamine + Undecaprenyl diphospho N-acetyl-glucosamine <=> N-Acetyl-beta-D-mannosaminyl-1,4-N-acetyl-D- glucosaminyldiphosphoundecaprenol + H+ + UDP in the cytoplasm. beta-1,4-N-acetylmannosaminyltransferase (EC 2.4.1.187), encoded by Paraclostridium_bifermentans_WYM__.RAST.CDS.1733. MetaNetX MNXR71097.
- H2O + UDP-N-acetyl-alpha-D-glucosamine(2-) <=> N-acetyl-D-mannosamine + H+ + UDP in the cytoplasm. UDP-N-acetyl-D-glucosamine 2-epimerase (Hydrolysis) (EC 3.2.1.183, 5.1.3.14, 5.1.3.7), encoded by Paraclostridium_bifermentans_WYM__.RAST.CDS.86 or Paraclostridium_bifermentans_WYM__.RAST.CDS.680. KEGG R00414; MetaNetX MNXR105025.
- N-acetyl-D-mannosamine + H2O + Phosphoenolpyruvate => N-acetylneuraminate + phosphate in the cytoplasm. N-acetylneuraminate synthase (EC 2.5.1.56, 4.1.3.19), encoded by Paraclostridium_bifermentans_WYM__.RAST.CDS.474. MetaNetX MNXR26433.
- N-acetylneuraminate + CTP => CMP-N-acetyl-beta-neuraminate(2-) + Diphosphate in the cytoplasm. CMP Sialic Acid Synthase (EC 2.7.7.43), encoded by Paraclostridium_bifermentans_WYM__.RAST.CDS.472. MetaNetX MNXR68555.
- N-acetyl-D-mannosamine + ATP => N-acetyl-D-mannosamine 6-phosphate(2-) + ADP + H+ in the cytoplasm. N-Acetyl-D-Mannosamine Kinase (EC 2.7.1.60), encoded by Paraclostridium_bifermentans_WYM__.RAST.CDS.375. Rhea 25256; KEGG R02705; MetaNetX MNXR95805.
- N-acetyl-D-mannosamine 6-phosphate(2-) <=> N-acetyl-D-glucosamine 6-phosphate(2-) in the cytoplasm. N-acetylmannosamine 6-phosphate epimerase (EC 5.1.3.9), encoded by Paraclostridium_bifermentans_WYM__.RAST.CDS.3228. MetaNetX MNXR81674.
- N-acetyl-D-glucosamine 6-phosphate(2-) + H2O => Acetate + D-Glucosamine 6-phosphate in the cytoplasm. N-Acetylglucosamine-6-Phosphate Deacetylase (EC 3.5.1.25), encoded by Paraclostridium_bifermentans_WYM__.RAST.CDS.131. Rhea 22939; KEGG R02059; MetaNetX MNXR95528.
- D-Glucosamine 6-phosphate + H2O => D-Fructose 6-phosphate + Ammonium in the cytoplasm. Glucosamine-6-Phosphate Deaminase (EC 3.5.99.6), encoded by Paraclostridium_bifermentans_WYM__.RAST.CDS.130. Rhea 12175; KEGG R00765; MetaNetX MNXR99905.
- D-Fructose 6-phosphate + L-glutamine => D-Glucosamine 6-phosphate + L-glutamate in the cytoplasm. Glutamine-Fructose-6-Phosphate Transaminase (EC 2.6.1.16), encoded by Paraclostridium_bifermentans_WYM__.RAST.CDS.1103. MetaNetX MNXR100107.
- UDP-N-acetyl-alpha-D-glucosamine(2-) <=> UDP-N-acetyl-D-galactosamine(2-) in the cytoplasm. UDP-N-Acetylglucosamine 4-Epimerase (EC 5.1.3.7), encoded by Paraclostridium_bifermentans_WYM__.RAST.CDS.2514 or Paraclostridium_bifermentans_WYM__.RAST.CDS.1708. MetaNetX MNXR55978.
- Phosphoenolpyruvate + UDP-N-acetyl-alpha-D-glucosamine(2-) <=> phosphate + UDP-N-acetyl-3-O-(1-carboxyvinyl)-D-glucosamine in the cytoplasm. UDP-N-acetylglucosamine 1-carboxyvinyltransferase (EC 2.5.1.7), encoded by Paraclostridium_bifermentans_WYM__.RAST.CDS.1101 or Paraclostridium_bifermentans_WYM__.RAST.CDS.2672. MetaNetX MNXR55980.

Subsystem: Aminosugar metabolism